Cardiolipin Biosynthesis CL(a-13:0/i-13:0/i-16:0/i-14:0) (SMP0045764, PW046670)

Organism: Homo sapiens
Category: Disease

Summary:
Cardiolipin (CL) is an important component of the inner mitochondrial membrane where it constitutes about 20% of the total lipid composition. It is essential for the optimal function of numerous enzymes that are involved in mitochondrial energy metabolism. (Wikipedia) Cardiolipin biosynthesis occurs mainly in the mitochondria, but there also exists an alternative synthesis route for CDP-diacylglycerol that takes place in the endoplasmic reticulum. This second route may supplement this pathway. All membrane-localized enzymes are coloured dark green in the image. First, dihydroxyacetone phosphate (or glycerone phosphate) from glycolysis is used by the cytosolic enzyme glycerol-3-phosphate dehydrogenase [NAD(+)] to synthesize sn-glycerol 3-phosphate. Second, the mitochondrial outer membrane enzyme glycerol-3-phosphate acyltransferase esterifies an acyl-group to the sn-1 position of sn-glycerol 3-phosphate to form 1-acyl-sn-glycerol 3-phosphate (lysophosphatidic acid or LPA). Third, the enzyme 1-acyl-sn-glycerol-3-phosphate acyltransferase converts LPA into phosphatidic acid (PA or 1,2-diacyl-sn-glycerol 3-phosphate) by esterifying an acyl-group to the sn-2 position of the glycerol backbone. PA is then transferred to the inner mitochondrial membrane to continue cardiolipin synthesis. Fourth, magnesium-dependent phosphatidate cytidylyltransferase catalyzes the conversion of PA into CDP-diacylglycerol. Fifth, CDP-diacylglycerol--glycerol-3-phosphate 3-phosphatidyltransferase synthesizes phosphatidylglycerophosphate (PGP). Sixth, phosphatidylglycerophosphatase and protein-tyrosine phosphatase dephosphorylates PGP to form phosphatidylglycerol (PG). Last, cardiolipin synthase catalyzes the synthesis of cardiolipin by transferring a phosphatidyl group from a second CDP-diacylglycerol to PG. It requires a divalent metal cation cofactor. Newly synthesized cardiolipins undergo remodeling, a process carried out by the enzyme tafazzin. A mutated tafazzin gene disrupts this post-synthetic remodeling and causes Barth syndrome (BTHS), an X-linked human disease (PMID: 16973164). BTHS patients seem to lack acyl specificity and consequently, many potential cardiolipin species can exist (PMID: 16226238).

Reactions:
1. NADH + Dihydroxyacetone phosphate + Hydrogen Ion => NAD + Glycerol 3-phosphate; catalysed by Glycerol-3-phosphate dehydrogenase [NAD(+)], cytoplasmic (GPD1)
2. Anteisotridecanoyl-CoA + Glycerol 3-phosphate => Coenzyme A + LPA(a-13:0/0:0); catalysed by Glycerol-3-phosphate acyltransferase 1, mitochondrial (GPAM)
3. LPA(a-13:0/0:0) + Isotridecanoyl-CoA => Coenzyme A + PA(a-13:0/i-13:0); catalysed by 1-acyl-sn-glycerol-3-phosphate acyltransferase epsilon (AGPAT5)
4. Cytidine triphosphate + PA(a-13:0/i-13:0) => CDP-DG(a-13:0/i-13:0) + Pyrophosphate; catalysed by Phosphatidate cytidylyltransferase 2 (CDS2); EC 2.7.7.41
5. CDP-DG(a-13:0/i-13:0) + Glycerol 3-phosphate => Cytidine monophosphate + PGP(a-13:0/i-13:0); catalysed by CDP-diacylglycerol--glycerol-3-phosphate 3-phosphatidyltransferase, mitochondrial (PGS1); EC 2.7.8.5
6. PGP(a-13:0/i-13:0) + Water => PG(a-13:0/i-13:0) + Phosphate; catalysed by Phosphatidylglycerophosphatase and protein-tyrosine phosphatase 1 (PTPMT1)
7. CDP-DG(i-16:0/i-14:0) + PG(a-13:0/i-13:0) => Cytidine monophosphate + CL(a-13:0/i-13:0/i-16:0/i-14:0); catalysed by Cardiolipin synthase (CRLS1)

Linked pathways:
Glycolysis via Dihydroxyacetone phosphate

Proteins:
Phosphatidate cytidylyltransferase 2 (CDS2, O95674); Cardiolipin synthase (CRLS1, Q9UJA2); CDP-diacylglycerol--glycerol-3-phosphate 3-phosphatidyltransferase, mitochondrial (PGS1, Q32NB8); Glycerol-3-phosphate acyltransferase 1, mitochondrial (GPAM, Q9HCL2); Glycerol-3-phosphate dehydrogenase [NAD(+)], cytoplasmic (GPD1, P21695); Phosphatidylglycerophosphatase and protein-tyrosine phosphatase 1 (PTPMT1, Q8WUK0); 1-acyl-sn-glycerol-3-phosphate acyltransferase epsilon (AGPAT5, Q9NUQ2)

Metabolites:
Anteisotridecanoyl-CoA; CDP-DG(a-13:0/i-13:0); CDP-DG(i-16:0/i-14:0); CL(a-13:0/i-13:0/i-16:0/i-14:0); Coenzyme A; Cytidine monophosphate; Cytidine triphosphate; Dihydroxyacetone phosphate; Glycerol 3-phosphate; Hydrogen Ion; Isotridecanoyl-CoA; LPA(a-13:0/0:0); NAD; NADH; PA(a-13:0/i-13:0); PG(a-13:0/i-13:0); PGP(a-13:0/i-13:0); Phosphate; Pyrophosphate; Water

References:
PMID 16678169, PMID 21173190, PMID 22409430, PMID 18238778, PMID 16460752, PMID 24549054, PMID 7772607, PMID 14702039, PMID 17974005